Pyruvate metabolism - Francisella tularensis subsp. holarctica OSU18
KEGG pathway fth00620
Organism: Francisella tularensis subsp. holarctica OSU18 (Prokaryotes > Bacteria > other Gammaproteobacteria > Francisella)
Genes are placed on KEGG's reference pathway by orthology. The organism may not use every step.
Class: Metabolism > Carbohydrate metabolism

Pyruvate oxidation, pyruvate => acetyl-CoA (module M00307, complete in this genome):
(1) Pyruvate + Thiamin diphosphate => 2-(alpha-Hydroxyethyl)thiamine diphosphate. Pyruvate + Thiamin diphosphate <=> 2-(alpha-Hydroxyethyl)thiamine diphosphate + CO2 (R00014, EC 1.2.4.1). Catalysed by pyruvate dehydrogenase E1 component: aceE (FTH_0310).
(2) 2-(alpha-Hydroxyethyl)thiamine diphosphate + Enzyme N6-(lipoyl)lysine <=> [Dihydrolipoyllysine-residue acetyltransferase] S-acetyldihydrolipoyllysine + Thiamin diphosphate (R03270, EC 1.2.4.1). Catalysed by pyruvate dehydrogenase E1 component: aceE.
(3) [Dihydrolipoyllysine-residue acetyltransferase] S-acetyldihydrolipoyllysine <=> Acetyl-CoA + Enzyme N6-(dihydrolipoyl)lysine. Acetyl-CoA + Enzyme N6-(dihydrolipoyl)lysine <=> CoA + [Dihydrolipoyllysine-residue acetyltransferase] S-acetyldihydrolipoyllysine (R02569, EC 2.3.1.12). Catalysed by pyruvate dehydrogenase E2 component (dihydrolipoyllysine-residue acetyltransferase): aceF (FTH_0311).
  Alternative to steps 1-3: Pyruvate => Acetyl-CoA. Pyruvate + CoA + NAD+ <=> Acetyl-CoA + CO2 + NADH + H+ (R00209, EC 1.2.1.104). Catalysed by pyruvate dehydrogenase E1 component: aceE; dihydrolipoyl dehydrogenase: lpd (FTH_0312); pyruvate dehydrogenase E2 component (dihydrolipoyllysine-residue acetyltransferase): aceF.
(4) Enzyme N6-(dihydrolipoyl)lysine <=> Enzyme N6-(lipoyl)lysine. Enzyme N6-(dihydrolipoyl)lysine + NAD+ <=> Enzyme N6-(lipoyl)lysine + NADH + H+ (R07618, EC 1.8.1.4). Catalysed by dihydrolipoyl dehydrogenase: lpd.

Phosphate acetyltransferase-acetate kinase pathway, acetyl-CoA => acetate (module M00579, complete in this genome):
(1) Acetyl-CoA <=> Acetyl phosphate. Acetyl-CoA + Orthophosphate <=> CoA + Acetyl phosphate (R00230, EC 2.3.1.8). Catalysed by phosphate acetyltransferase: pta (FTH_0016).
(2) Acetyl phosphate <=> Acetate. ATP + Acetate <=> ADP + Acetyl phosphate (R00315, EC 2.7.2.1). Catalysed by acetate kinase: ackA (FTH_0015).

Further reactions:
  Pyruvate <=> Phosphoenolpyruvate. ATP + Pyruvate + Orthophosphate <=> AMP + Phosphoenolpyruvate + Diphosphate (R00206, EC 2.7.9.1). Catalysed by pyruvate, orthophosphate dikinase: ppdK (FTH_0123).
  Oxaloacetate <=> (S)-Malate. (S)-Malate + NAD+ <=> Oxaloacetate + NADH + H+ (R00342, EC 1.1.1.37). Catalysed by malate dehydrogenase: mdh (FTH_0966).
  Phosphoenolpyruvate => Pyruvate. ATP + Pyruvate <=> ADP + Phosphoenolpyruvate (R00200, EC 2.7.1.40). Catalysed by pyruvate kinase: pykA (FTH_1123).
  (S)-Malate <=> Pyruvate. (S)-Malate + NAD+ <=> Pyruvate + CO2 + NADH + H+ (R00214, EC 1.1.1.38). Catalysed by malate dehydrogenase (oxaloacetate-decarboxylating): maeA (FTH_0430).
  Acetyl-CoA => Malonyl-CoA. ATP + Acetyl-CoA + HCO3- <=> ADP + Orthophosphate + Malonyl-CoA (R00742, EC 6.4.1.2). Catalysed by acetyl-CoA carboxylase, biotin carboxylase subunit: accC (FTH_1537); acetyl-CoA carboxylase carboxyl transferase subunit alpha: accA (FTH_0295); acetyl-CoA carboxylase carboxyl transferase subunit beta: accD (FTH_1281); acetyl-CoA carboxylase biotin carboxyl carrier protein: accB (FTH_1538).
  (R)-Lactate => Pyruvate. (R)-Lactate + Acceptor <=> Pyruvate + Reduced acceptor (R00297, EC 1.1.99.6). Catalysed by D-lactate dehydrogenase: FTH_0950.
  Oxaloacetate <=> Phosphoenolpyruvate. ATP + Oxaloacetate <=> ADP + Phosphoenolpyruvate + CO2 (R00341, EC 4.1.1.49). Catalysed by phosphoenolpyruvate carboxykinase (ATP): pckA (FTH_1563).
  Phosphoenolpyruvate => Pyruvate. Nucleoside triphosphate + Pyruvate <=> NDP + Phosphoenolpyruvate (R02320, EC 2.7.1.40). Catalysed by pyruvate kinase: pykA.
  (S)-Malate <=> Fumarate. (S)-Malate <=> Fumarate + H2O (R01082, EC 4.2.1.2). Catalysed by fumarate hydratase, class I: fumA (FTH_0524); fumarate hydratase, class II: fumC (FTH_0212).
  (S)-Lactate => Pyruvate. (S)-Lactate + 2 Ferricytochrome c <=> Pyruvate + 2 Ferrocytochrome c + 2 H+ (R00196, EC 1.1.2.3). Catalysed by L-lactate dehydrogenase (cytochrome): lldA (FTH_0948), lldD (FTH_0209).
  (R)-S-Lactoylglutathione => (R)-Lactate. (R)-S-Lactoylglutathione + H2O <=> Glutathione + (R)-Lactate (R01736, EC 3.1.2.6). Catalysed by hydroxyacylglutathione hydrolase: gloB (FTH_0660).
  (R)-S-Lactoylglutathione <=> Methylglyoxal. (R)-S-Lactoylglutathione <=> Glutathione + Methylglyoxal (R02530, EC 4.4.1.5). Catalysed by lactoylglutathione lyase: gloA (FTH_0734).

Modules complete in this genome:
  Phosphate acetyltransferase-acetate kinase pathway, acetyl-CoA => acetate (M00579)
  Pyruvate oxidation, pyruvate => acetyl-CoA (M00307)
